Pathway: beta-Lactam resistance - Bordetella pertussis 18323
KEGG pathway bper01501
Organism: Bordetella pertussis 18323 (Prokaryotes > Bacteria > Betaproteobacteria > Bordetella)
Projected from a reference pathway through KEGG orthologs, so not all of it need apply to this organism.
Class: Human Diseases > Drug resistance: antimicrobial

[Interactions and regulation (reference wiring, genes placed by orthology)]
  Key: -> activation, -| inhibition, => induced expression, =| repressed expression, --- binding, -+- dissociation, ..> indirect effect, -/- lost interaction, ... state change.
  beta-Lactam antibiotics -| mrcA/BN118_2970 [mrcA]; mrdA; ftsI; the complex of BN118_2053 [acrB] + BN118_2054 [acrA] + cyaE group (cyaE, cusC, BN118_0495 [tolC], BN118_0049 [oprM])
  beta-Lactam antibiotics -> ampG (indirect effect)
  ampG -> nagZ (indirect effect)

[Genes]
  ampG (BN118_3218): putative integral membrane signal transducer protein [K08218]
  nagZ (BN118_2049): putative beta-hexosaminidase [K01207; EC 3.2.1.52]
  BN118_2054: putative efflux system inner membrane protein [K03585]
  BN118_2053: putative efflux system transmembrane protein [K18138]
  BN118_0049: putative outer membrane efflux protein [K18139]
  cusC (BN118_1325): probable outer membrane lipoprotein [K18139]
  cyaE (BN118_0471): cyclolysin secretion protein [K12340]
  BN118_0495: putative outer membrane protein [K12340]
  mrcA (BN118_2104): penicillin-binding protein 1A [K05366; EC 2.4.99.28, 3.4.16.4]
  BN118_2970: penicillin-binding protein 1A [K05366; EC 2.4.99.28, 3.4.16.4]
  mrdA (BN118_0200): penicillin-binding protein 2 [K05515; EC 3.4.16.4]
  ftsI (BN118_3150): peptidoglycan synthetase precursor [K03587; EC 3.4.16.4]
